Sphingolipid metabolism in Gardnerella vaginalis
Subsystem of 2702.514 (emmamglass/bacterialvaginosis_interactions), a genome-scale metabolic model of Gardnerella vaginalis. It holds 6 reactions and 7 genes.
The model file names no subsystems; reactions are grouped by the subsystem or pathway that their identifiers have in BiGG, VMH, KEGG or MetaCyc, so a group may be only a fragment of its pathway.
Gene identifiers with a prefix, such as vir:X953_15095, appear to be sequence matches in KEGG and can belong to other species.

1. Sulfatide sulfohydrolase (rxn06798_c), EC 3.1.6.1, 3.1.6.8
   Sulfatide + H2O <=> Sulfate + Cerebroside + H+  (cytosol)
   Genes: vir:X953_15095

2. Acylneuraminyl hydrolase (rxn15443_c), EC 3.2.1.18
   5-acetamido-3,5-dideoxy-D-glycero-beta-D-galacto-non-2-ulopyranosonate + Cerebroside <=> GM4 + H2O  (cytosol)
   Genes: gvh:HMPREF9231_0063 or erm:EYR00_12930

3. R06099 (rxn15402_c), EC 3.2.1.23
   LacCer + H2O <=> alpha-D-Galactose + Glucocerebroside  (cytosol)
   Genes: tit:Thit_0052 or gvh:HMPREF9231_1385 or alus:STSP2_02529 or lrs:PX52LOC_03356

4. ATP:sphinganine 1-phosphotransferase (rxn02133_c), EC 2.7.1.91
   Sphinganine + ATP <=> Sphinganine 1-phosphate + ADP + H+  (cytosol)

5. Palmitoyl-CoA:L-serine C-palmitoyltransferase (decarboxylating) (rxn00948_c), EC 2.3.1.50
   L-Serine + H+ + Palmitoyl-CoA <=> 3-Dehydrosphinganine + CoA + CO2  (cytosol)

6. Sphinganine:NADP+ 3-oxidoreductase (rxn02134_c), EC 1.1.1.102
   NADP + Sphinganine <=> NADPH + H+ + 3-Dehydrosphinganine  (cytosol)

Genes: vir:X953_15095, gvh:HMPREF9231_0063, erm:EYR00_12930, tit:Thit_0052, gvh:HMPREF9231_1385, alus:STSP2_02529, lrs:PX52LOC_03356